One subsystem of AGORA2 Streptococcus agalactiae STIR CD 21, a genome-scale metabolic model of Streptococcus agalactiae STIR CD 21, version 2.01: 11 reactions and 11 genes.

1. acetyl-CoA C-acyltransferase (butanoyl-CoA) (r), EC 2.3.1.16
   Acetyl-CoA + Butanoyl-CoA <=> 3-Oxohexanoyl-CoA + CoA  (cytosol)
   Genes: SAG0125_RS120790 or (SAG0125_RS120790 or WP_000796107.1)

2. acetyl-CoA C-acyltransferase (hexanoyl-CoA) (r), EC 2.3.1.16
   Acetyl-CoA + Hexanoyl-CoA (n-C6:0CoA) <=> 3-Oxooctanoyl-CoA + CoA  (cytosol)
   Genes: SAG0125_RS120790

3. acetyl-CoA C-acyltransferase (octanoyl-CoA) (r), EC 2.3.1.16
   Acetyl-CoA + Octanoyl-CoA (n-C8:0CoA) <=> 3-Oxodecanoyl-CoA + CoA  (cytosol)
   Genes: SAG0125_RS120790

4. acetyl-CoA C-acyltransferase (decanoyl-CoA) (r), EC 2.3.1.16
   Acetyl-CoA + Decanoyl-CoA (n-C10:0CoA) <=> 3-Oxododecanoyl-CoA + CoA  (cytosol)
   Genes: SAG0125_RS120790

5. acetyl-CoA C-acyltransferase (dodecanoyl-CoA) (r), EC 2.3.1.16
   Acetyl-CoA + Dodecanoyl-CoA (n-C12:0CoA) <=> 3-Oxotetradecanoyl-CoA + CoA  (cytosol)
   Genes: SAG0125_RS120790

6. acetyl-CoA C-acyltransferase (tetradecanoyl-CoA) (r), EC 2.3.1.16
   Acetyl-CoA + Tetradecanoyl-CoA (n-C14:0CoA) <=> 3-oxopalmitoyl-CoA(4-) + CoA  (cytosol)
   Genes: SAG0125_RS120790

7. Acetyl Coenzyme A Acp Transacylase, EC 2.3.1.38
   acyl carrier protein + Acetyl-CoA <=> Acetyl-ACP + CoA  (cytosol)
   Genes: SAG0125_RS118275 and (SAG0125_RS121050 or SAG0125_RS118250)

8. (3S)-3-Hydroxyacyl-CoA:NAD+ oxidoreductase
   (S)-3-Hydroxyacyl-CoA + NAD+ <=> 3-Oxoacyl-CoA + H+ + NADH  (cytosol)
   Genes: SAG0125_RS120365

9. (S)-3-Hydroxybutanoyl-CoA:NADP+ oxidoreductase
   3-Hydroxybutanoyl-CoA + NADP+ <=> Acetoacetyl-CoA + 2 H+ + NADPH  (cytosol)
   Genes: SAG0125_RS120365 or WP_000153116.1

10. Malonyl Coenzyme A-Acp Transacylase, EC 2.3.1.85
   acyl carrier protein + Malonyl-CoA <=> CoA + Malonyl-[acyl-carrier protein]  (cytosol)
   Genes: SAG0125_RS118260 or fabD

11. Palmitoyl-CoA:retinol O-acyltransferase
   O2 + Palmitoyl-CoA (n-C16:0CoA) + All-trans-Retinol => Retinyl Palmitate + CoA + H2O  (cytosol)
   Genes: WP_032455489.1 or SAG0125_RS121420

Genes: SAG0125_RS120790, WP_000796107.1, SAG0125_RS118275, SAG0125_RS121050, SAG0125_RS118250, SAG0125_RS120365, WP_000153116.1, SAG0125_RS118260, fabD, WP_032455489.1, SAG0125_RS121420

Subsystem: Fatty acid oxidation